Glyoxylate and dicarboxylate metabolism in Olsenella uli DSM 7084
Subsystem of AGORA 1.03 Olsenella uli DSM 7084, a genome-scale metabolic model of Olsenella uli DSM 7084. It holds 5 reactions and 5 genes.

1. lacaldehyde reductase (S-propane-1,2-diol forming), EC 1.1.1.77
   H+ + (S)-lactaldehyde + NADH <-> (S)-propane-1,2-diol + NAD+  (cytosol)
   Genes: g.2670.peg.665 or g.2670.peg.665

2. Phosphoglycolate Phosphatase, EC 3.1.3.18
   2-phosphonatoglycolate(3-) + H2O -> glycolate + phosphate  (cytosol)
   Genes: g.2670.peg.24 or g.2670.peg.1168

3. tartronate semialdehyde reductase, EC 1.1.1, 1.1.1.60
   2-Hydroxy-3-oxopropanoate + H+ + NADH <-> D-glycerate + NAD+  (cytosol)
   Genes: g.2670.peg.236 or g.2670.peg.236

4. Glycerate Kinase, EC 2.7.1.165, 2.7.1.31
   ATP + D-glycerate -> D-Glycerate 2-phosphate + ADP + H+  (cytosol)
   Genes: g.2670.peg.1233

5. tartronate semialdehyde reductase, NADP
   2-Hydroxy-3-oxopropanoate + H+ + NADPH -> D-glycerate + NADP+  (cytosol)
   Genes: g.2670.peg.236 or g.2670.peg.236

Genes: g.2670.peg.1233, g.2670.peg.665, g.2670.peg.24, g.2670.peg.1168, g.2670.peg.236